One subsystem of bigg_universe (cdanielmachado/carveme), a genome-scale metabolic model of an organism or community that the file does not name: 572 reactions (part 3 of 3).
The model file names no subsystems; reactions are grouped by the subsystem or pathway that their identifiers have in BiGG, VMH, KEGG or MetaCyc, so a group may be only a fragment of its pathway.

369. Exit of 31-O-Desmethyl,19-Hydroxy,37, 39-Epoxy-tacrolimus into hepatic vein
   31-O-Desmethyl,19-Hydroxy,37, 39-Epoxy-tacrolimus [cytosol] ⇌ 31-O-Desmethyl,19-Hydroxy,37, 39-Epoxy-tacrolimus [extracellular space]

370. FVSTETGLUitr
   Des-isopropyl-dihydro-fluvastatin-tetranor-glucuronide [cytosol] ⇌ Des-isopropyl-dihydro-fluvastatin-tetranor-glucuronide [endoplasmic reticulum]

371. Glucuronidation of des-isopropyl-dihydro-fluvastatin-tetranor
   Des-isopropyl-dihydro-fluvastatin-tetranor + UDP-D-glucuronate ⇌ Des-isopropyl-dihydro-fluvastatin-tetranor-glucuronide + H+ + UDP  (endoplasmic reticulum)

372. Exit of des-isopropyl-dihydro-fluvastatin-tetranor-glucuronide into hepatic vein for excretion in urine
   Des-isopropyl-dihydro-fluvastatin-tetranor-glucuronide [cytosol] ⇌ Des-isopropyl-dihydro-fluvastatin-tetranor-glucuronide [extracellular space]

373. FVSTETitr
   Des-isopropyl-dihydro-fluvastatin-tetranor [cytosol] ⇌ Des-isopropyl-dihydro-fluvastatin-tetranor [endoplasmic reticulum]

374. Exit of des-isopropyl-dihydro-fluvastatin-tetranor into hepatic vein for excretion in urine
   Des-isopropyl-dihydro-fluvastatin-tetranor [cytosol] ⇌ Des-isopropyl-dihydro-fluvastatin-tetranor [extracellular space]

375. Efflux of glucuronide-conjugate of 3-methoxy-acetaminophen into hepatic vein
   ATP [cytosol] + Glucuronide-conjugate of 3-methoxy-acetaminophen [cytosol] + H2O [cytosol] ⇌ ADP [cytosol] + Glucuronide-conjugate of 3-methoxy-acetaminophen [extracellular space] + H+ [cytosol] + Phosphate [cytosol]

376. Efflux of glucuronide-thiomethyl-acetaminophen conjugate into hepatic vein
   ATP [cytosol] + Glucuronide-thiomethyl-acetaminophen conjugate [cytosol] + H2O [cytosol] ⇌ ADP [cytosol] + Glucuronide-thiomethyl-acetaminophen conjugate [extracellular space] + H+ [cytosol] + Phosphate [cytosol]

377. Uptake of ibuprofen-R into hepatocytes
   Ibuprofen-R [extracellular space] + Urate [cytosol] ⇌ Ibuprofen-R [cytosol] + Urate [extracellular space]

378. Thioesterification of ibuprofen R in hepatocytes
   ATP + CoA + Ibuprofen-R ⇌ AMP + Ibuprofen-CoA-R form + Diphosphate  (cytosol)

379. Chiral conversion of R to S form of iburpofen in hepatocytes
   Ibuprofen-CoA-R form ⇌ Ibuprofen-CoA-S form  (cytosol)

380. Hydrolysis of ibuprofen-CoA in hepatocytes
   H2O + Ibuprofen-CoA-S form ⇌ CoA + H+ + Ibuprofen-S  (cytosol)

381. IBUP Sitr
   Ibuprofen-S [cytosol] ⇌ Ibuprofen-S [endoplasmic reticulum]

382. Glucuronidation of ibuprofen in hepatocytes
   Ibuprofen-S + UDP-D-glucuronate ⇌ Ibuprofen acyl glucuronide + UDP  (endoplasmic reticulum)

383. IBUPGLUCitr
   Ibuprofen acyl glucuronide [endoplasmic reticulum] ⇌ Ibuprofen acyl glucuronide [cytosol]

384. Uptake of ibuprofen acyl glucuronide into hepatocytes
   Ibuprofen acyl glucuronide [extracellular space] ⇌ Ibuprofen acyl glucuronide [cytosol]

385. Release of iboprofen acyl glucuronides into the portal blood
   ATP [cytosol] + H2O [cytosol] + Ibuprofen acyl glucuronide [cytosol] ⇌ ADP [cytosol] + H+ [cytosol] + Ibuprofen acyl glucuronide [extracellular space] + Phosphate [cytosol]

386. Oxidation of S-ibuprofen to 1-hydroxy ibuprofen
   H+ + Ibuprofen-S + NADPH + O2 ⇌ 1-hydroxy S-ibuprofen + H2O + NADP+  (endoplasmic reticulum)

387. Glucuronidation of 1-hydroxy ibuprofen
   1-hydroxy S-ibuprofen + UDP-D-glucuronate ⇌ 1-hydroxy S-ibuprofen-glucuronide + UDP  (endoplasmic reticulum)

388. 1HIBUPGLUitr
   1-hydroxy S-ibuprofen-glucuronide [endoplasmic reticulum] ⇌ 1-hydroxy S-ibuprofen-glucuronide [cytosol]

389. Release of 1-hydroxy S-ibuprofen-glucuronide into hepatic vein
   1-hydroxy S-ibuprofen-glucuronide [cytosol] ⇌ 1-hydroxy S-ibuprofen-glucuronide [extracellular space]

390. 1HIBUP Sitr
   1-hydroxy S-ibuprofen [endoplasmic reticulum] ⇌ 1-hydroxy S-ibuprofen [cytosol]

391. Release of 1-hydroxy-ibuprofen into hepatic vein
   1-hydroxy S-ibuprofen [cytosol] ⇌ 1-hydroxy S-ibuprofen [extracellular space]

392. Oxidation of S-ibuprofen to 2-hydroxy-ibuprofen in heaptocytes
   H+ + Ibuprofen-S + NADPH + O2 ⇌ 2-hydroxy-S-ibuprofen + H2O + NADP+  (endoplasmic reticulum)

393. Glucuronidation of S-2-hydroxy ibuprofen
   2-hydroxy-S-ibuprofen + UDP-D-glucuronate ⇌ 2-hydroxy S-ibuprofen-glucuronide + UDP  (endoplasmic reticulum)

394. 2HIBUPGLUC Sitr
   2-hydroxy S-ibuprofen-glucuronide [endoplasmic reticulum] ⇌ 2-hydroxy S-ibuprofen-glucuronide [cytosol]

395. Release of 2-hydroxy S-ibuprofen-glucuronide into hepatic vein
   2-hydroxy S-ibuprofen-glucuronide [cytosol] ⇌ 2-hydroxy S-ibuprofen-glucuronide [extracellular space]

396. 2HIBUP Sitr
   2-hydroxy-S-ibuprofen [endoplasmic reticulum] ⇌ 2-hydroxy-S-ibuprofen [cytosol]

397. Release of S-2-hydroxy-ibuprofen into hepatic vein
   2-hydroxy-S-ibuprofen [cytosol] ⇌ 2-hydroxy-S-ibuprofen [extracellular space]

398. Oxidation of S-ibuprofen to 3-hydroxy-ibuprofen in heaptocytes
   H+ + Ibuprofen-S + NADPH + O2 ⇌ 3-hydroxy S-ibuprofen + H2O + NADP+  (endoplasmic reticulum)

399. Glucuronidation of S-3-hydroxy ibuprofen
   3-hydroxy S-ibuprofen + UDP-D-glucuronate ⇌ 3-hydroxy S-ibuprofen-glucuronide + UDP  (endoplasmic reticulum)

400. 3HIBUPGLUC Sitr
   3-hydroxy S-ibuprofen-glucuronide [endoplasmic reticulum] ⇌ 3-hydroxy S-ibuprofen-glucuronide [cytosol]

401. Release of 3-hydroxy S-ibuprofen-glucuronide into hepatic vein
   3-hydroxy S-ibuprofen-glucuronide [cytosol] ⇌ 3-hydroxy S-ibuprofen-glucuronide [extracellular space]

402. 3HIBUP Sitr
   3-hydroxy S-ibuprofen [endoplasmic reticulum] ⇌ 3-hydroxy S-ibuprofen [cytosol]

403. Release of S-3-hydroxy-ibuprofen into hepatic vein
   3-hydroxy S-ibuprofen [cytosol] ⇌ 3-hydroxy S-ibuprofen [extracellular space]

404. Oxidation of S-3-hydroxy ibuprofen to S-carboxy ibuprofen
   3-hydroxy S-ibuprofen + O2 ⇌ S-carboxy ibuprofen + H2O + H+  (cytosol)

405. CARIBUP Sitr
   S-carboxy ibuprofen [cytosol] ⇌ S-carboxy ibuprofen [endoplasmic reticulum]

406. Release of S-carboxy ibuprofen into hepatic vein
   S-carboxy ibuprofen [cytosol] ⇌ S-carboxy ibuprofen [extracellular space]

407. Biliary excretion of ibuprofen from hepatocytes
   ATP [cytosol] + H2O [cytosol] + Ibuprofen-S [cytosol] ⇌ ADP [cytosol] + H+ [cytosol] + Ibuprofen-S [extracellular space] + Phosphate [cytosol]

408. Uptake of ibuprofen-S into hepatocytes
   Ibuprofen-S [extracellular space] + Urate [cytosol] ⇌ Ibuprofen-S [cytosol] + Urate [extracellular space]

409. Passive diffusion of ibuprofen S
   Ibuprofen-S [extracellular space] ⇌ Ibuprofen-S [cytosol]

410. Taurine conjugation of S-ibuprofen
   Ibuprofen-CoA-S form + Taurine ⇌ CoA + H+ + Taurine conjugate of S-ibuprofen  (cytosol)

411. Release of taurine conjugate of S-ibuprofen into hepatic vein
   Taurine conjugate of S-ibuprofen [cytosol] ⇌ Taurine conjugate of S-ibuprofen [extracellular space]

412. IBUP Ritr
   Ibuprofen-R [cytosol] ⇌ Ibuprofen-R [endoplasmic reticulum]

413. Oxidation of R-ibuprofen to 2-hydroxy-ibuprofen in heaptocytes
   H+ + Ibuprofen-R + NADPH + O2 ⇌ 2-hydroxy-R-ibuprofen + H2O + NADP+  (endoplasmic reticulum)

414. 2HIBUP Ritr
   2-hydroxy-R-ibuprofen [endoplasmic reticulum] ⇌ 2-hydroxy-R-ibuprofen [cytosol]

415. Release of R-2-hydroxy-ibuprofen into hepatic vein
   2-hydroxy-R-ibuprofen [cytosol] ⇌ 2-hydroxy-R-ibuprofen [extracellular space]

416. Oxidation of R-ibuprofen to 3-hydroxy-ibuprofen in heaptocytes
   H+ + Ibuprofen-R + NADPH + O2 ⇌ 3-hydroxy R-ibuprofen + H2O + NADP+  (endoplasmic reticulum)

417. 3HIBUP Ritr
   3-hydroxy R-ibuprofen [endoplasmic reticulum] ⇌ 3-hydroxy R-ibuprofen [cytosol]

418. Release of R-3-hydroxy-ibuprofen into hepatic vein
   3-hydroxy R-ibuprofen [cytosol] ⇌ 3-hydroxy R-ibuprofen [extracellular space]

419. Oxidation of R-3-hydroxy ibuprofen to R-carboxy ibuprofen
   3-hydroxy R-ibuprofen + O2 ⇌ R-carboxy ibuprofen + H2O + H+  (cytosol)

420. Release of R-carboxy ibuprofen into hepatic vein
   R-carboxy ibuprofen [cytosol] ⇌ R-carboxy ibuprofen [extracellular space]

421. Passive diffusion of ibuprofen R
   Ibuprofen-R [extracellular space] ⇌ Ibuprofen-R [cytosol]

422. Efflux of Losartan-N1-glucuronide into hepatic vein
   Losartan-N1-glucuronide [cytosol] ⇌ Losartan-N1-glucuronide [extracellular space]

423. Efflux of Losartan-M1 into hepatic vein
   Losartan-M1 [cytosol] ⇌ Losartan-M1 [extracellular space]

424. Efflux of Losartan-M2 into hepatic vein
   Losartan-M2 [cytosol] ⇌ Losartan-M2 [extracellular space]

425. Efflux of Losartan-M4 (glucuronide derivative) into hepatic vein
   Losartan-M4 (glucuronide derivative) [cytosol] ⇌ Losartan-M4 (glucuronide derivative) [extracellular space]

426. Efflux of Losartan-M5 into hepatic vein
   Losartan-M5 [cytosol] ⇌ Losartan-M5 [extracellular space]

427. Efflux of N-desmethyl-rosuvastatin into bile
   ATP [cytosol] + H2O [cytosol] + N-desmethyl-rosuvastatin [cytosol] ⇌ ADP [cytosol] + H+ [cytosol] + N-desmethyl-rosuvastatin [extracellular space] + Phosphate [cytosol]

428. Uptake of nifedipine into enterocytes
   Nifedipine [extracellular space] ⇌ Nifedipine [cytosol]

429. Oxidation of nifepine to nitropyridine metabolite in hepatocytes
   NADP+ + Nifedipine ⇌ H+ + NADPH + Nitropyridine metabolite of nifedipine  (cytosol)

430. NFDNPYitr
   Nitropyridine metabolite of nifedipine [cytosol] ⇌ Nitropyridine metabolite of nifedipine [endoplasmic reticulum]

431. Exit of nitropyridine metabolite of nifedipine into portal vein
   Nitropyridine metabolite of nifedipine [cytosol] ⇌ Nitropyridine metabolite of nifedipine [extracellular space]

432. PAPSitr
   3'-Phosphoadenylyl sulfate [endoplasmic reticulum] ⇌ 3'-Phosphoadenylyl sulfate [cytosol]

433. Efflux of pitavastatin-M3 into bile
   ATP [cytosol] + H2O [cytosol] + Pitavastatin-M3 [cytosol] ⇌ ADP [cytosol] + H+ [cytosol] + Phosphate [cytosol] + Pitavastatin-M3 [extracellular space]

434. Efflux of rosuvastatin-5S-lactone into bile
   ATP [cytosol] + H2O [cytosol] + Rosuvastatin-5S-lactone [cytosol] ⇌ ADP [cytosol] + H+ [cytosol] + Phosphate [cytosol] + Rosuvastatin-5S-lactone [extracellular space]

435. Efflux of thiomethyl-sulphoxide-acetaminophen-glucuronide into hepatic vein
   ATP [cytosol] + H2O [cytosol] + Thiomethyl-sulphoxide-acetaminophen-glucuronide [cytosol] ⇌ ADP [cytosol] + H+ [cytosol] + Phosphate [cytosol] + Thiomethyl-sulphoxide-acetaminophen-glucuronide [extracellular space]

436. UDPRIBc
   H2O + NAD+ + UDP-D-glucuronate ⇌ CO2 + NADH + Udp-ribose  (cytosol)

437. Oxidation of tacrolimus in hepatocytes
   H+ + NADPH + O2 + Tacrolimus ⇌ 12-HT or M-VI, 12-hydroxy tacrolimus + H2O + NADP+  (endoplasmic reticulum)

438. 12HTACRitr
   12-HT or M-VI, 12-hydroxy tacrolimus [endoplasmic reticulum] ⇌ 12-HT or M-VI, 12-hydroxy tacrolimus [cytosol]

439. Exit of 12-hydroxy tacrolimus into portal blood
   12-HT or M-VI, 12-hydroxy tacrolimus [cytosol] ⇌ 12-HT or M-VI, 12-hydroxy tacrolimus [extracellular space]

440. Efflux of 12-hydroxy tacrolimus into intestinal lumen by ABC transporter
   12-HT or M-VI, 12-hydroxy tacrolimus [cytosol] + ATP [cytosol] + H2O [cytosol] ⇌ 12-HT or M-VI, 12-hydroxy tacrolimus [extracellular space] + ADP [cytosol] + H+ [cytosol] + Phosphate [cytosol]

441. Oxidation of 4-OH-midazolam to 1,4-Dihydroxy-midazolam in hepatocytes
   4-OH-midazolam + H+ + NADPH + O2 ⇌ 1,4-Dihydroxy-midazolam + H2O + NADP+  (endoplasmic reticulum)

442. Oxidation of 1-OH-midazolam to 1,4-Dihydroxy-midazolam in hepatocytes
   1'-OH-midazolam + H+ + NADPH + O2 ⇌ 1,4-Dihydroxy-midazolam + H2O + NADP+  (endoplasmic reticulum)

443. 14HMDZitr
   1,4-Dihydroxy-midazolam [endoplasmic reticulum] ⇌ 1,4-Dihydroxy-midazolam [cytosol]

444. Efflux of 1,4-Dihydroxy-midazolam into hepatic vein
   1,4-Dihydroxy-midazolam [cytosol] ⇌ 1,4-Dihydroxy-midazolam [extracellular space]

445. Glucuronidation of 1-OH-midazolam in enterocytes
   1'-OH-midazolam + UDP-D-glucuronate ⇌ 1'-OH-midazolam-glucuronide + H+ + UDP  (endoplasmic reticulum)

446. Oxidation of midazolam to 1-OH-midazolam in hepatocytes
   H+ + Midazolam + NADPH + O2 ⇌ 1'-OH-midazolam + H2O + NADP+  (endoplasmic reticulum)

447. 1OHMDZitr
   1'-OH-midazolam [endoplasmic reticulum] ⇌ 1'-OH-midazolam [cytosol]

448. Efflux of 1-OH-midazolam into portal blood
   1'-OH-midazolam [cytosol] ⇌ 1'-OH-midazolam [extracellular space]

449. Conversion of 3-hydroxy-lovastatin lactone to acid form
   3''-hydroxy-lovastatin lactone form + H2O ⇌ 3''-hydroxy-lovastatin acid form + H+  (cytosol)

450. Release of 3-hydroxy-lovastatin acid form into bile
   3''-hydroxy-lovastatin acid form [cytosol] + ATP [cytosol] + H2O [cytosol] ⇌ 3''-hydroxy-lovastatin acid form [extracellular space] + ADP [cytosol] + H+ [cytosol] + Phosphate [cytosol]

451. 3HLVSTitr
   3''-hydroxy-lovastatin lactone form [endoplasmic reticulum] ⇌ 3''-hydroxy-lovastatin lactone form [cytosol]

452. Excretion of 4-beta-OH-gliclazide into bile
   4-beta-OH-gliclazide [cytosol] + ATP [cytosol] + H2O [cytosol] ⇌ 4-beta-OH-gliclazide [extracellular space] + ADP [cytosol] + H+ [cytosol] + Phosphate [cytosol]

453. Excretion of 4-beta-OH-gliclazide into hepatic vein
   4-beta-OH-gliclazide [cytosol] ⇌ 4-beta-OH-gliclazide [extracellular space]

454. Oxidation of gliclazide to 4-beta-OH-gliclazide in hepatocytes
   Gliclazide + H+ + NADPH + O2 ⇌ 4-beta-OH-gliclazide + H2O + NADP+  (endoplasmic reticulum)

455. 4BHGLZitr
   4-beta-OH-gliclazide [endoplasmic reticulum] ⇌ 4-beta-OH-gliclazide [cytosol]

456. 4HMDGLUCitr
   4-OH-midazolam-glucuronide [endoplasmic reticulum] ⇌ 4-OH-midazolam-glucuronide [cytosol]

457. Efflux of 4-OH-midazolam-glucuronide into hepatic vein
   4-OH-midazolam-glucuronide [cytosol] ⇌ 4-OH-midazolam-glucuronide [extracellular space]

458. Glucuronidation of 4-OH-midazolam in enterocytes
   4-OH-midazolam + UDP-D-glucuronate ⇌ 4-OH-midazolam-glucuronide + H+ + UDP  (endoplasmic reticulum)

459. Oxidation of midazolam to 4-OH-midazolam in hepatocytes
   H+ + Midazolam + NADPH + O2 ⇌ 4-OH-midazolam + H2O + NADP+  (endoplasmic reticulum)

460. 4OHMDZitr
   4-OH-midazolam [endoplasmic reticulum] ⇌ 4-OH-midazolam [cytosol]

461. Efflux of 4-OH-midazolam into hepatic vein
   4-OH-midazolam [cytosol] ⇌ 4-OH-midazolam [extracellular space]

462. Excretion of 6-alpha-OH-gliclazide into bile
   6-alpha-OH-gliclazide [cytosol] + ATP [cytosol] + H2O [cytosol] ⇌ 6-alpha-OH-gliclazide [extracellular space] + ADP [cytosol] + H+ [cytosol] + Phosphate [cytosol]

463. Excretion of 6-alpha-OH-gliclazide into hepatic vein
   6-alpha-OH-gliclazide [cytosol] ⇌ 6-alpha-OH-gliclazide [extracellular space]

464. Oxidation of gliclazide to 6-alpha-OH-gliclazide in hepatocytes
   Gliclazide + H+ + NADPH + O2 ⇌ 6-alpha-OH-gliclazide + H2O + NADP+  (endoplasmic reticulum)

465. 6AHGLZitr
   6-alpha-OH-gliclazide [endoplasmic reticulum] ⇌ 6-alpha-OH-gliclazide [cytosol]

466. Excretion of 6-beta-OH-gliclazide into bile
   6-beta-OH-gliclazide [cytosol] + ATP [cytosol] + H2O [cytosol] ⇌ 6-beta-OH-gliclazide [extracellular space] + ADP [cytosol] + H+ [cytosol] + Phosphate [cytosol]

467. Excretion of 6-beta-OH-gliclazide into hepatic vein
   6-beta-OH-gliclazide [cytosol] ⇌ 6-beta-OH-gliclazide [extracellular space]

468. Excretion of 6-beta-OH-gliclazide-glucuronide into bile
   6-beta-OH-gliclazide-glucuronide [cytosol] + ATP [cytosol] + H2O [cytosol] ⇌ 6-beta-OH-gliclazide-glucuronide [extracellular space] + ADP [cytosol] + H+ [cytosol] + Phosphate [cytosol]

469. Excretion of 6-beta-OH-gliclazide-glucuronide into hepatic vein
   6-beta-OH-gliclazide-glucuronide [cytosol] ⇌ 6-beta-OH-gliclazide-glucuronide [extracellular space]

470. Glucuronidation of 6-beta-OH-gliclazide-glucuronide in hepatocytes
   6-beta-OH-gliclazide + UDP-D-glucuronate ⇌ 6-beta-OH-gliclazide-glucuronide + H+ + UDP  (endoplasmic reticulum)

471. 6BHGLZGLCitr
   6-beta-OH-gliclazide-glucuronide [endoplasmic reticulum] ⇌ 6-beta-OH-gliclazide-glucuronide [cytosol]

472. Oxidation of gliclazide to 6-beta-OH-gliclazide in hepatocytes
   Gliclazide + H+ + NADPH + O2 ⇌ 6-beta-OH-gliclazide + H2O + NADP+  (endoplasmic reticulum)

473. 6BHGLZitr
   6-beta-OH-gliclazide [endoplasmic reticulum] ⇌ 6-beta-OH-gliclazide [cytosol]

474. Excretion of 7-alpha-OH-gliclazide into bile
   7-alpha-OH-gliclazide [cytosol] + ATP [cytosol] + H2O [cytosol] ⇌ 7-alpha-OH-gliclazide [extracellular space] + ADP [cytosol] + H+ [cytosol] + Phosphate [cytosol]

475. Excretion of 7-alpha-OH-gliclazide into hepatic vein
   7-alpha-OH-gliclazide [cytosol] ⇌ 7-alpha-OH-gliclazide [extracellular space]

476. Oxidation of gliclazide to 7-alpha-OH-gliclazide in hepatocytes
   Gliclazide + H+ + NADPH + O2 ⇌ 7-alpha-OH-gliclazide + H2O + NADP+  (endoplasmic reticulum)

477. 7AHGLZitr
   7-alpha-OH-gliclazide [endoplasmic reticulum] ⇌ 7-alpha-OH-gliclazide [cytosol]

478. Excretion of 7-beta-OH-gliclazide into bile
   7-beta-OH-gliclazide [cytosol] + ATP [cytosol] + H2O [cytosol] ⇌ 7-beta-OH-gliclazide [extracellular space] + ADP [cytosol] + H+ [cytosol] + Phosphate [cytosol]

479. Excretion of 7-beta-OH-gliclazide into hepatic vein
   7-beta-OH-gliclazide [cytosol] ⇌ 7-beta-OH-gliclazide [extracellular space]

480. Excretion of 7-beta-OH-gliclazide-glucuronide into bile
   7-beta-OH-gliclazide-glucuronide [cytosol] + ATP [cytosol] + H2O [cytosol] ⇌ 7-beta-OH-gliclazide-glucuronide [extracellular space] + ADP [cytosol] + H+ [cytosol] + Phosphate [cytosol]

481. Excretion of 7-beta-OH-gliclazide-glucuronide into hepatic vein
   7-beta-OH-gliclazide-glucuronide [cytosol] ⇌ 7-beta-OH-gliclazide-glucuronide [extracellular space]

482. Glucuronidation of 7-beta-OH-gliclazide-glucuronide in hepatocytes
   7-beta-OH-gliclazide + UDP-D-glucuronate ⇌ 7-beta-OH-gliclazide-glucuronide + H+ + UDP  (endoplasmic reticulum)

483. 7BHGLZGLCitr
   7-beta-OH-gliclazide-glucuronide [endoplasmic reticulum] ⇌ 7-beta-OH-gliclazide-glucuronide [cytosol]

484. Oxidation of gliclazide to 7-beta-OH-gliclazide in hepatocytes
   Gliclazide + H+ + NADPH + O2 ⇌ 7-beta-OH-gliclazide + H2O + NADP+  (endoplasmic reticulum)

485. 7BHGLZitr
   7-beta-OH-gliclazide [endoplasmic reticulum] ⇌ 7-beta-OH-gliclazide [cytosol]

486. Glucuronidation of acetaminophen in hepatocytes
   Acetaminophen/paracetamol + UDP-D-glucuronate ⇌ Acetaminophen glucuronide + H+ + UDP  (endoplasmic reticulum)

487. ACMPGLUitr
   Acetaminophen glucuronide [endoplasmic reticulum] ⇌ Acetaminophen glucuronide [cytosol]

488. Efflux of acetaminophen-glucuronide-conjugate from enterocytes into portal blood
   Acetaminophen glucuronide [cytosol] + ATP [cytosol] + H2O [cytosol] ⇌ Acetaminophen glucuronide [extracellular space] + ADP [cytosol] + H+ [cytosol] + Phosphate [cytosol]

489. Uptake of acetaminophen-glucuronide-conjugate by the hepatocytes
   Acetaminophen glucuronide [extracellular space] + ATP [cytosol] + H2O [cytosol] ⇌ Acetaminophen glucuronide [cytosol] + ADP [cytosol] + H+ [cytosol] + Phosphate [cytosol]

490. ACMPGLUTTRsc
   Acetaminophen-glutathione-conjugate ⇌ Cysteine-conjugate-acetaminophen + L-Glutamate + Glycine  (endoplasmic reticulum)

491. CYSACMPitr
   Cysteine-conjugate-acetaminophen [endoplasmic reticulum] ⇌ Cysteine-conjugate-acetaminophen [cytosol]

492. Acetylation of cysteine-conjugate-acetaminophen in hepatocytes
   Acetyl-CoA + Cysteine-conjugate-acetaminophen ⇌ CoA + H+ + Acetaminophen-mercapturate-conjugate/N-acetyl-cysteine-acetaminophen  (cytosol)

493. Efflux of acetaminophen-mercapturate-conjugate from enterocytes into portal blood
   ATP [cytosol] + H2O [cytosol] + Acetaminophen-mercapturate-conjugate/N-acetyl-cysteine-acetaminophen [cytosol] ⇌ ADP [cytosol] + H+ [cytosol] + Acetaminophen-mercapturate-conjugate/N-acetyl-cysteine-acetaminophen [extracellular space] + Phosphate [cytosol]

494. Uptake of acetaminophen-mercapturate-conjugate by the hepatocytes
   ATP [cytosol] + H2O [cytosol] + Acetaminophen-mercapturate-conjugate/N-acetyl-cysteine-acetaminophen [extracellular space] ⇌ ADP [cytosol] + H+ [cytosol] + Acetaminophen-mercapturate-conjugate/N-acetyl-cysteine-acetaminophen [cytosol] + Phosphate [cytosol]

495. Efflux of cysteine-conjugate-acetaminophen into hepatic vein
   ATP [cytosol] + Cysteine-conjugate-acetaminophen [cytosol] + H2O [cytosol] ⇌ ADP [cytosol] + Cysteine-conjugate-acetaminophen [extracellular space] + H+ [cytosol] + Phosphate [cytosol]

496. GLYitr
   Glycine [endoplasmic reticulum] ⇌ Glycine [cytosol]

497. Uptake of acetaminophen-glutathione-conjugate into the enterocytes
   Acetaminophen-glutathione-conjugate [extracellular space] ⇌ Acetaminophen-glutathione-conjugate [cytosol]

498. ACMPGLUTitr
   Acetaminophen-glutathione-conjugate [cytosol] ⇌ Acetaminophen-glutathione-conjugate [endoplasmic reticulum]

499. Efflux of acetaminophen-glutathione-conjugate from enterocytes into portal blood
   Acetaminophen-glutathione-conjugate [cytosol] + ATP [cytosol] + H2O [cytosol] ⇌ Acetaminophen-glutathione-conjugate [extracellular space] + ADP [cytosol] + H+ [cytosol] + Phosphate [cytosol]

500. Uptake of acetaminophen-glutathione-conjugate by the hepatocytes
   Acetaminophen-glutathione-conjugate [extracellular space] + ATP [cytosol] + H2O [cytosol] ⇌ Acetaminophen-glutathione-conjugate [cytosol] + ADP [cytosol] + H+ [cytosol] + Phosphate [cytosol]

501. Uptake of acetaminophen by enterocytes
   Acetaminophen/paracetamol [extracellular space] ⇌ Acetaminophen/paracetamol [cytosol]

502. ACMPitr
   Acetaminophen/paracetamol [cytosol] ⇌ Acetaminophen/paracetamol [endoplasmic reticulum]

503. NAPQIhr
   Acetaminophen/paracetamol + H+ + NADPH + O2 ⇌ H2O + NADP+ + NAPQI  (endoplasmic reticulum)

504. Uptake of acetaminophen by the hepatocytes
   Acetaminophen/paracetamol [extracellular space] + ATP [cytosol] + H2O [cytosol] ⇌ Acetaminophen/paracetamol [cytosol] + ADP [cytosol] + H+ [cytosol] + Phosphate [cytosol]

505. Efflux of acetaminophen by P-gp from the enterocytes into lumen
   Acetaminophen/paracetamol [cytosol] + ATP [cytosol] + H2O [cytosol] ⇌ Acetaminophen/paracetamol [extracellular space] + ADP [cytosol] + H+ [cytosol] + Phosphate [cytosol]

506. Alternative pathway for formation of AM19 from AM1 in hepatocytes
   AM1 (cyclosporine) + H+ + NADPH + O2 ⇌ AM19 (cyclosporine) + H2O + NADP+  (endoplasmic reticulum)

507. Oxidation of AM9 to AM19 (cyclosporine) in hepatocytes
   AM9 (cyclosporine) + H+ + NADPH + O2 ⇌ AM19 (cyclosporine) + H2O + NADP+  (endoplasmic reticulum)

508. AM19CSitr
   AM19 (cyclosporine) [endoplasmic reticulum] ⇌ AM19 (cyclosporine) [cytosol]

509. Efflux of AM19-cyclosporine into bile
   AM19 (cyclosporine) [cytosol] + ATP [cytosol] + H2O [cytosol] ⇌ ADP [cytosol] + AM19 (cyclosporine) [extracellular space] + H+ [cytosol] + Phosphate [cytosol]

510. Efflux of AM19-cyclosporine into hepatic vein
   AM19 (cyclosporine) [cytosol] ⇌ AM19 (cyclosporine) [extracellular space]

511. Formation of AM1A-cyclosporine in hepatocytes
   AM1AL (cyclosporine) + NADPH + O2 ⇌ AM1A (cyclosporine) + H2O + NADP+  (endoplasmic reticulum)

512. AM1ACSitr
   AM1A (cyclosporine) [endoplasmic reticulum] ⇌ AM1A (cyclosporine) [cytosol]

513. Efflux of AM1A-cyclosporine into bile
   AM1A (cyclosporine) [cytosol] + ATP [cytosol] + H2O [cytosol] ⇌ ADP [cytosol] + AM1A (cyclosporine) [extracellular space] + H+ [cytosol] + Phosphate [cytosol]

514. Efflux of AM1A (cyclosporine) into portal blood
   AM1A (cyclosporine) [cytosol] ⇌ AM1A (cyclosporine) [extracellular space]

515. Formation of AM1AL-cyclosporine in hepatocytes
   AM1 (cyclosporine) + NADP+ ⇌ AM1AL (cyclosporine) + H+ + NADPH  (cytosol)

516. AM1ALCSitr
   AM1AL (cyclosporine) [cytosol] ⇌ AM1AL (cyclosporine) [endoplasmic reticulum]

517. Efflux of AM1AL-cyclosporine into bile
   AM1AL (cyclosporine) [cytosol] + ATP [cytosol] + H2O [cytosol] ⇌ ADP [cytosol] + AM1AL (cyclosporine) [extracellular space] + H+ [cytosol] + Phosphate [cytosol]

518. Efflux of AM1AL (cyclosporine) into portal blood
   AM1AL (cyclosporine) [cytosol] ⇌ AM1AL (cyclosporine) [extracellular space]

519. Oxidation of AM1c to AM1c9 in hepatocytes (alternative mechanism)
   AM1c (cyclosporine) + H+ + NADPH + O2 ⇌ AM1c9 (cyclosporine) + H2O + NADP+  (endoplasmic reticulum)

520. AM1C9CSitr
   AM1c9 (cyclosporine) [endoplasmic reticulum] ⇌ AM1c9 (cyclosporine) [cytosol]

521. Efflux of AM1c9-cyclosporine into bile
   AM1c9 (cyclosporine) [cytosol] + ATP [cytosol] + H2O [cytosol] ⇌ ADP [cytosol] + AM1c9 (cyclosporine) [extracellular space] + H+ [cytosol] + Phosphate [cytosol]

522. Efflux of AM1c9-cyclosporine into hepatic vein
   AM1c9 (cyclosporine) [cytosol] ⇌ AM1c9 (cyclosporine) [extracellular space]

523. Oxidation of cyclosporine to AM1c in hepatocytes
   Cyclosporine + H+ + NADPH + O2 ⇌ AM1c (cyclosporine) + H2O + NADP+  (endoplasmic reticulum)

524. AM1CCSitr
   AM1c (cyclosporine) [endoplasmic reticulum] ⇌ AM1c (cyclosporine) [cytosol]

525. Efflux of AM1c-cyclosporine into bile
   AM1c (cyclosporine) [cytosol] + ATP [cytosol] + H2O [cytosol] ⇌ ADP [cytosol] + AM1c (cyclosporine) [extracellular space] + H+ [cytosol] + Phosphate [cytosol]

526. Efflux of AM1c-cyclosporine into hepatic vein
   AM1c (cyclosporine) [cytosol] ⇌ AM1c (cyclosporine) [extracellular space]

527. Oxidation of cyclosporine to AM1 in hepatocytes
   Cyclosporine + H+ + NADPH + O2 ⇌ AM1 (cyclosporine) + H2O + NADP+  (endoplasmic reticulum)

528. AM1CSAitr
   AM1 (cyclosporine) [endoplasmic reticulum] ⇌ AM1 (cyclosporine) [cytosol]

529. Efflux of AM1 (cyclosporine) into portal blood
   AM1 (cyclosporine) [cytosol] ⇌ AM1 (cyclosporine) [extracellular space]

530. Efflux of AM1-cyclosporine into bile
   AM1 (cyclosporine) [cytosol] + ATP [cytosol] + H2O [cytosol] ⇌ ADP [cytosol] + AM1 (cyclosporine) [extracellular space] + H+ [cytosol] + Phosphate [cytosol]

531. Oxidation of cyclosporine to AM9 in hepatocytes
   Cyclosporine + H+ + NADPH + O2 ⇌ AM9 (cyclosporine) + H2O + NADP+  (endoplasmic reticulum)

532. AM9CSAitr
   AM9 (cyclosporine) [endoplasmic reticulum] ⇌ AM9 (cyclosporine) [cytosol]

533. Efflux of AM9-cyclosporine into bile
   AM9 (cyclosporine) [cytosol] + ATP [cytosol] + H2O [cytosol] ⇌ ADP [cytosol] + AM9 (cyclosporine) [extracellular space] + H+ [cytosol] + Phosphate [cytosol]

534. Efflux of AM9 (cyclosporine) into portal blood
   AM9 (cyclosporine) [cytosol] ⇌ AM9 (cyclosporine) [extracellular space]

535. Excretion of carboxy-gliclazide into bile
   ATP [cytosol] + Carboxy-gliclazide [cytosol] + H2O [cytosol] ⇌ ADP [cytosol] + Carboxy-gliclazide [extracellular space] + H+ [cytosol] + Phosphate [cytosol]

536. Excretion of carboxy-gliclazide into hepatic vein
   Carboxy-gliclazide [cytosol] ⇌ Carboxy-gliclazide [extracellular space]

537. Oxidation of methyl-hydroxy-gliclazide to carboxy-gliclazide in hepatocytes
   Methyl-hydroxy-gliclazide + O2 ⇌ Carboxy-gliclazide + H2O + H+  (endoplasmic reticulum)

538. CRGLZitr
   Carboxy-gliclazide [endoplasmic reticulum] ⇌ Carboxy-gliclazide [cytosol]

539. CSAitr
   Cyclosporine [cytosol] ⇌ Cyclosporine [endoplasmic reticulum]

540. Uptake of cyclosporine by the enterocytes
   Cyclosporine [extracellular space] ⇌ Cyclosporine [cytosol]

541. Efflux of cyclosporine by P-gp from the enterocytes into lumen
   ATP [cytosol] + Cyclosporine [cytosol] + H2O [cytosol] ⇌ ADP [cytosol] + Cyclosporine [extracellular space] + H+ [cytosol] + Phosphate [cytosol]

542. Excretion of dehydro-gliclazide into bile
   ATP [cytosol] + Dehydro-gliclazide [cytosol] + H2O [cytosol] ⇌ ADP [cytosol] + Dehydro-gliclazide [extracellular space] + H+ [cytosol] + Phosphate [cytosol]

543. Excretion of dehydro-gliclazide into hepatic vein
   Dehydro-gliclazide [cytosol] ⇌ Dehydro-gliclazide [extracellular space]

544. Dehydrogenation of gliclazide to dehydro-gliclazide in hepatocytes
   Gliclazide + NADP+ ⇌ Dehydro-gliclazide + H+ + NADPH  (cytosol)

545. Excretion of gliclazide into bile
   ATP [cytosol] + Gliclazide [cytosol] + H2O [cytosol] ⇌ ADP [cytosol] + Gliclazide [extracellular space] + H+ [cytosol] + Phosphate [cytosol]

546. Uptake of gliclazide into enterocytes
   Gliclazide [extracellular space] ⇌ Gliclazide [cytosol]

547. GLZitr
   Gliclazide [cytosol] ⇌ Gliclazide [endoplasmic reticulum]

548. Oxidation of gliclazide to methyl-hydroxy-gliclazide in hepatocytes
   Gliclazide + H+ + NADPH + O2 ⇌ H2O + Methyl-hydroxy-gliclazide + NADP+  (endoplasmic reticulum)

549. MHGLZitr
   Methyl-hydroxy-gliclazide [endoplasmic reticulum] ⇌ Methyl-hydroxy-gliclazide [cytosol]

550. Excretion of Methyl-hydroxy-gliclazide into bile
   ATP [cytosol] + H2O [cytosol] + Methyl-hydroxy-gliclazide [cytosol] ⇌ ADP [cytosol] + H+ [cytosol] + Methyl-hydroxy-gliclazide [extracellular space] + Phosphate [cytosol]

551. Excretion of Methyl-hydroxy-gliclazide into hepatic vein
   Methyl-hydroxy-gliclazide [cytosol] ⇌ Methyl-hydroxy-gliclazide [extracellular space]

552. Reconversion of open acid form to lactone form of lovastatin
   ATP + Lovastatin-hydroxyacid form ⇌ AMP + Lovastatin lactone form + Diphosphate  (cytosol)

553. Conversion of pro-durg lovastatin to active hydroxyacid form in hepatocytes
   H2O + Lovastatin lactone form ⇌ H+ + Lovastatin-hydroxyacid form  (cytosol)

554. LVSTACIDitr
   Lovastatin-hydroxyacid form [cytosol] ⇌ Lovastatin-hydroxyacid form [endoplasmic reticulum]

555. Hydroxylation of lovastatin-hydroxyacid form to 6-beta-hydroxy-lovastatin-acid form
   H+ + Lovastatin-hydroxyacid form + NADPH + O2 ⇌ 6'-beta-hydroxy-lovastatin-acid form + H2O + NADP+  (endoplasmic reticulum)

556. Hydroxylation of lovastatin-hydroxyacid form to 6-beta-hydroxy-lovastatin-acid form
   H+ + Lovastatin-hydroxyacid form + NADPH + O2 ⇌ 6'-exomethylene-lovastatin-acid form + 2 H2O + NADP+  (endoplasmic reticulum)

557. Efflux of lovastatin acid by P-gp from the enterocytes into lumen
   ATP [cytosol] + H2O [cytosol] + Lovastatin-hydroxyacid form [cytosol] ⇌ ADP [cytosol] + H+ [cytosol] + Lovastatin-hydroxyacid form [extracellular space] + Phosphate [cytosol]

558. Efflux of lovastatin lactone by P-gp from the enterocytes into lumen
   ATP [cytosol] + H2O [cytosol] + Lovastatin lactone form [cytosol] ⇌ ADP [cytosol] + H+ [cytosol] + Lovastatin lactone form [extracellular space] + Phosphate [cytosol]

559. Uptake of lovastatin by enterocytes
   Lovastatin lactone form [extracellular space] ⇌ Lovastatin lactone form [cytosol]

560. LVSTitr
   Lovastatin lactone form [cytosol] ⇌ Lovastatin lactone form [endoplasmic reticulum]

561. Oxidation of lovastatin to 3-hydroxy-lovastatin in hepatocytes
   H+ + Lovastatin lactone form + NADPH + O2 ⇌ 3''-hydroxy-lovastatin lactone form + H2O + NADP+  (endoplasmic reticulum)

562. Oxidation of lovastatin to 6-beta-hydroxy-lovastatin in hepatocytes
   H+ + Lovastatin lactone form + NADPH + O2 ⇌ 6'-beta-hydroxy-lovastatin lactone form + H2O + NADP+  (endoplasmic reticulum)

563. Oxidation of lovastatin to 6-exomethylene-lovastatin in hepatocytes
   H+ + Lovastatin lactone form + NADPH + O2 ⇌ 6'-exomethylene-lovastatin lactone form + 2 H2O + NADP+  (endoplasmic reticulum)

564. MDZGLChr
   Midazolam + UDP-D-glucuronate ⇌ Midazolam-glucuronide + UDP  (endoplasmic reticulum)

565. MDZGLCitr
   Midazolam-glucuronide [endoplasmic reticulum] ⇌ Midazolam-glucuronide [cytosol]

566. Efflux of midazolam-glucuronide into hepatic vein
   Midazolam-glucuronide [cytosol] ⇌ Midazolam-glucuronide [extracellular space]

567. MDZitr
   Midazolam [cytosol] ⇌ Midazolam [endoplasmic reticulum]

568. Uptake of midazolam by enterocytes
   Midazolam [extracellular space] ⇌ Midazolam [cytosol]

569. Efflux of midazolam by P-gp from the enterocytes into lumen
   ATP [cytosol] + H2O [cytosol] + Midazolam [cytosol] ⇌ ADP [cytosol] + H+ [cytosol] + Midazolam [extracellular space] + Phosphate [cytosol]

570. Uptake of tacrolimus by enterocytes
   Tacrolimus [extracellular space] ⇌ Tacrolimus [cytosol]

571. TACRitr
   Tacrolimus [cytosol] ⇌ Tacrolimus [endoplasmic reticulum]

572. Efflux of tacrolimus into intestinal lumen by P-gp
   ATP [cytosol] + H2O [cytosol] + Tacrolimus [cytosol] ⇌ ADP [cytosol] + H+ [cytosol] + Phosphate [cytosol] + Tacrolimus [extracellular space]

Subsystem: Drug metabolism